Lactobacillus salivarius strain NCIMB8816 (Tjmoutinho/Lactobacillus): Anthocyanin biosynthesis
Organism: Ligilactobacillus salivarius
6 reactions and 1 gene.
The model file names no subsystems; reactions are grouped by the subsystem or pathway that their identifiers have in BiGG, VMH, KEGG or MetaCyc, so a group may be only a fragment of its pathway.

reaction | equation | compartment | EC | gene rule | PMID
hydroxycinnamoyl-CoA:anthocyanidin 3,5-diglucoside 5-O-glucoside-6'''-O-hydroxycinnamoyltransferase | 4-Coumaroyl-CoA + Pelargonin ⇌ CoA + Pelargonidin 3-O-beta-D-glucoside 5-O-(6-coumaroyl-beta-D-glucoside) | cytosol | 2.3.1.153 | 1624__SBML_DOT/SBML_DOT__peg_._1111 | -
hydroxycinnamoyl-CoA:anthocyanidin 3,5-diglucoside 5-O-glucoside-6'''-O-hydroxycinnamoyltransferase | Caffeoyl-CoA + Cyanin ⇌ CoA + Cyanidin 3-glucoside 5-caffeoylglucoside | cytosol | 2.3.1.153 | 1624__SBML_DOT/SBML_DOT__peg_._1111 | -
hydroxycinnamoyl-CoA:anthocyanidin 3,5-diglucoside 5-O-glucoside-6'''-O-hydroxycinnamoyltransferase | Caffeoyl-CoA + Delphin ⇌ CoA + Delphinidin 3-glucoside 5-caffoyl-glucoside | cytosol | 2.3.1.153 | 1624__SBML_DOT/SBML_DOT__peg_._1111 | -
hydroxycinnamoyl-CoA:anthocyanidin 3,5-diglucoside 5-O-glucoside-6'''-O-hydroxycinnamoyltransferase | 4-Coumaroyl-CoA + Delphin ⇌ CoA + Delphinidin 3-O-beta-D-glucoside 5-O-(6-coumaroyl-beta-D-glucoside) | cytosol | 2.3.1.153 | 1624__SBML_DOT/SBML_DOT__peg_._1111 | -
hydroxycinnamoyl-CoA:anthocyanidin 3,5-diglucoside 5-O-glucoside-6'''-O-hydroxycinnamoyltransferase | Caffeoyl-CoA + Pelargonin ⇌ CoA + Pelargonidin 3-glucoside 5-caffeoylglucoside | cytosol | 2.3.1.153 | 1624__SBML_DOT/SBML_DOT__peg_._1111 | -
hydroxycinnamoyl-CoA:anthocyanidin 3,5-diglucoside 5-O-glucoside-6'''-O-hydroxycinnamoyltransferase | 4-Coumaroyl-CoA + Cyanin ⇌ CoA + Cyanidin 3-O-beta-D-glucoside 5-O-(6-coumaroyl-beta-D-glucoside) | cytosol | 2.3.1.153 | 1624__SBML_DOT/SBML_DOT__peg_._1111 | -